28118.6 (emmamglass/PATHGENN): Benzoate degradation
Organism: Odoribacter splanchnicus
7 reactions and 9 genes.
The model file names no subsystems; reactions are grouped by the subsystem or pathway that their identifiers have in BiGG, VMH, KEGG or MetaCyc, so a group may be only a fragment of its pathway.
Gene identifiers with a prefix, such as acad:UA74_15750, appear to be sequence matches in KEGG and can belong to other species.

- 4-Carboxy-4-hydroxy-2-oxoadipate <-> 4-Oxalomesaconate + H2O in the cytosol. 2-Hydroxy-4-oxobutane-1,2,4-tricarboxylate 2,3-hydro-lyase (EC 4.2.1.83), encoded by acad:UA74_15750.
- Catechol + O2 -> 2-Hydroxymuconic semialdehyde + H+ in the cytosol. Catechol:oxygen 2,3-oxidoreductase(decyclizing) (EC 1.13.11.2), encoded by sdj:NCTC13534_00262.
- 3-Sulfocatechol + H2O + O2 -> 2-Hydroxymuconate + 2 H+ + Sulfite in the cytosol. 2,3-dihydroxybenzenesulfonate 2,3-dioxygenase (EC 1.13.11.2), encoded by sdj:NCTC13534_00262.
- NADPH + H+ + Acetoacetyl-CoA <-> NADP + (S)-3-Hydroxybutyryl-CoA in the cytosol. (S)-3-Hydroxybutanoyl-CoA:NADP+ oxidoreductase (EC 1.1.1.157), encoded by hak:KO116_00151 or osp:Odosp_3183.
- 4-Carboxymuconolactone + H+ -> 3-oxoadipate-enol-lactone + CO2 in the cytosol. 4-Carboxymuconolactone carboxy-lyase (EC 4.1.1.44), encoded by frp:AX769_05730 or bsa:Bacsa_1222 or osp:Odosp_2928 or vbc:C5Q97_18630.
- NADH + O2 + H+ + Benzoate -> cis-1,2-dihydroxybenzoate + NAD in the cytosol. benzoate 1,2-dioxygenase (EC 1.14.12.10), encoded by bum:AXG89_16420.
- NADPH + O2 + H+ + Benzoate -> NADP + cis-1,2-dihydroxybenzoate in the cytosol. rxn03898 (EC 1.14.12.10), encoded by bum:AXG89_16420.